Path2Models BMID000000140788: One carbon pool by folate
Organism: Kytococcus sedentarius (strain ATCC 14392 / DSM 20547 / CCM 314 / 541)
21 reactions and 22 genes.
The model assigns no subsystems; reactions are grouped by the KEGG pathway of their KEGG reaction, so a group may be only a fragment of its pathway. Arrows are two-way because the pipeline did not curate directions.

- (6R)-5,10-methylenetetrahydrofolate + dUMP ⇌ dTMP + dihydrofolate(2-) in the intracellular. 5,10-Methylenetetrahydrofolate:dUMP C-methyltransferase (EC 2.1.1.45), encoded by Ksed_09380 or MetaCyc_GI4L_934_MONOMER. KEGG R02101.
- H(+) + dihydrofolate(2-) + NADPH ⇌ NADP(+) + (6S)-5,6,7,8-tetrahydrofolate in the intracellular. 5,6,7,8-tetrahydrofolate:NADP+ oxidoreductase (EC 1.5.1.3), encoded by MetaCyc_GI4L_201_MONOMER or MetaCyc_GI4L_525_MONOMER or MetaCyc_GI4L_931_MONOMER or MetaCyc_GI4L_2494_MONOMER. KEGG R00939.
- (6R)-5,10-methylenetetrahydrofolate + NADP(+) ⇌ (6R)-5,10-methenyltetrahydrofolate + NADPH in the intracellular. 5,10-methylenetetrahydrofolate:NADP+ oxidoreductase (EC 1.5.1.5), encoded by Ksed_07820 or MetaCyc_GI4L_778_MONOMER. KEGG R01220.
- H2O + N(1)-(5-phospho-D-ribosyl)glycinamide(1-) + (6R)-5,10-methenyltetrahydrofolate ⇌ 2 H(+) + N(2)-formyl-N(1)-(5-phospho-D-ribosyl)glycinamide(2-) + (6S)-5,6,7,8-tetrahydrofolate in the intracellular. R04326 (EC 2.1.2.2), encoded by Ksed_07800. KEGG R04326.
- H(+) + N(2)-formyl-N(1)-(5-phospho-D-ribosyl)glycinamide(2-) + (6S)-5,6,7,8-tetrahydrofolate ⇌ 10-formyltetrahydrofolate(2-) + N(1)-(5-phospho-D-ribosyl)glycinamide(1-) in the intracellular. 10-Formyltetrahydrofolate:5'-phosphoribosylglycinamide formyltransferase (EC 2.1.2.2), encoded by Ksed_07800 or Ksed_07810 or Ksed_12980 or MetaCyc_GI4L_776_MONOMER. KEGG R04325.
- 10-formyltetrahydrofolate(2-) + 5-amino-1-(5-phospho-D-ribosyl)imidazole-4-carboxamide(2-) ⇌ 5-formamido-1-(5-phospho-D-ribosyl)imidazole-4-carboxamide(2-) + (6S)-5,6,7,8-tetrahydrofolate in the intracellular. 10-Formyltetrahydrofolate:5'-phosphoribosyl-5-amino-4-imidazolecarboxamide formyltransferase (EC 2.1.2.3), encoded by Ksed_07810 or Ksed_07800 or Ksed_12980 or MetaCyc_GI4L_777_MONOMER. KEGG R04560.
- (6R)-5,10-methylenetetrahydrofolate + H2O + glycine ⇌ L-serine + (6S)-5,6,7,8-tetrahydrofolate in the intracellular. 5,10-Methylenetetrahydrofolate:glycine hydroxymethyltransferase (EC 2.1.2.1), encoded by Ksed_18300 or Ksed_16310 or MetaCyc_GI4L_424_MONOMER or MetaCyc_GI4L_1822_MONOMER. KEGG R00945.
- NH4(+) + dihydrolipoylprotein + (6R)-5,10-methylenetetrahydrofolate ⇌ (6S)-5,6,7,8-tetrahydrofolate + S(8)-aminomethyldihydrolipoylprotein in the intracellular. S-aminomethyldihydrolipoylprotein:(6S)-tetrahydrofolate aminomethyltransferase (ammonia-forming) (EC 2.1.2.10), encoded by Ksed_16310 or Ksed_18300. KEGG R04125.
- (6S)-5,6,7,8-tetrahydrofolate + N-formylmethionyl-tRNA(fMet) ⇌ 10-formyltetrahydrofolate(2-) + Met-tRNA(Met) in the intracellular. 10-Formyltetrahydrofolate:L-methionyl-tRNA N-formyltransferase (EC 2.1.2.9), encoded by Ksed_12770. KEGG R03940.
- H2O + (6R)-5,10-methenyltetrahydrofolate ⇌ H(+) + 10-formyltetrahydrofolate(2-) in the intracellular. 5,10-Methenyltetrahydrofolate 5-hydrolase (decyclizing) (EC 3.5.4.9, 6.3.4.3), encoded by Ksed_07820 or MetaCyc_GI4L_778_MONOMER. KEGG R01655.
- ATP + formate + (6S)-5,6,7,8-tetrahydrofolate ⇌ 10-formyltetrahydrofolate(2-) + ADP + phosphate in the intracellular. Formate:tetrahydrofolate ligase (ADP-forming) (EC 3.5.4.9, 6.3.4.3), encoded by Ksed_12980 or Ksed_07800 or Ksed_07810 or MetaCyc_GI4L_1293_MONOMER. KEGG R00943.
- H2O + 10-formyltetrahydrofolate(2-) ⇌ H(+) + formate + (6S)-5,6,7,8-tetrahydrofolate in the intracellular. 10-Formyltetrahydrofolate amidohydrolase (EC 3.5.1.10), no gene assigned. KEGG R00944.
- L-glutamate + 5-formimidoyltetrahydrofolate(2-) ⇌ N-formimidoyl-L-glutamate(1-) + (6S)-5,6,7,8-tetrahydrofolate in the intracellular. 5-Formiminotetrahydrofolate:L-glutamate N-formiminotransferase (EC 2.1.2.5, 4.3.1.4), encoded by Ksed_03170. KEGG R02287.
- L-methionine zwitterion + (6S)-5,6,7,8-tetrahydrofolate ⇌ homocysteine zwitterion + 5-methyltetrahydrofolate(2-) in the intracellular. 5-Methyltetrahydrofolate:L-homocysteine S-methyltransferase (EC 2.1.1.13, 2.1.1.14), encoded by Ksed_04810. KEGG R00946.
- H(+) + 5-methyltetrahydrofolate(2-) + dimethyl sulfide ⇌ trimethylsulfonium + (6S)-5,6,7,8-tetrahydrofolate in the intracellular. Trimethylsulfonium:tetrahydrofolate N-methyltransferase (EC 2.1.1.19), no gene assigned. KEGG R02573.
- D-alanine zwitterion + (6R)-5,10-methylenetetrahydrofolate + H2O ⇌ 2-methylserine zwitterion + (6S)-5,6,7,8-tetrahydrofolate in the intracellular. 5,10-Methylenetetrahydrofolate:D-alanine 2-hydroxymethyltransferase (EC 2.1.2.7), encoded by Ksed_16310 or Ksed_18300. KEGG R01225.
- H(+) + NADH(2-) + (6R)-5,10-methylenetetrahydrofolate ⇌ 5-methyltetrahydrofolate(2-) + NAD(+) in the intracellular. 5-methyltetrahydrofolate:NAD+ oxidoreductase (EC 1.5.1.20), no gene assigned. KEGG R07168.
- 2 H(+) + 2 reduced ferredoxin + (6R)-5,10-methylenetetrahydrofolate ⇌ 2 oxidized ferredoxin + 5-methyltetrahydrofolate(2-) in the intracellular. 5-methyltetrahydrofolate:ferredoxin oxidoreductase (EC 1.5.7.1), no gene assigned. KEGG R01217.
- (6R)-5,10-methylenetetrahydrofolate + NAD(+) ⇌ NADH(2-) + (6R)-5,10-methenyltetrahydrofolate in the intracellular. 5,10-methylenetetrahydrofolate:NAD+ oxidoreductase (EC 1.5.1.15, 1.5.1.5), encoded by Ksed_07820 or MetaCyc_GI4L_778_MONOMER. KEGG R01218.
- H(+) + ATP + 5-Formyltetrahydrofolate ⇌ H(+) + (6R)-5,10-methenyltetrahydrofolate + ADP + phosphate in the intracellular. 5-Formyltetrahydrofolate cyclo-ligase (ADP-forming) (EC 6.3.3.2), encoded by Ksed_23890. KEGG R02301.
- H2O + (6R)-5,10-methenyltetrahydrofolate ⇌ H(+) + 5-Formyltetrahydrofolate in the intracellular. S-Aminomethyldihydrolipoylprotein:(6S)-tetrahydrofolate aminomethyltransferase (ammonia-forming) (EC 2.1.2.10), encoded by Ksed_16310. KEGG R02300.

Genes: Ksed_07800, Ksed_07810, Ksed_12980, MetaCyc_GI4L_776_MONOMER, MetaCyc_GI4L_777_MONOMER, Ksed_09380, MetaCyc_GI4L_934_MONOMER, Ksed_18300, Ksed_16310, MetaCyc_GI4L_424_MONOMER, MetaCyc_GI4L_1822_MONOMER, Ksed_07820, MetaCyc_GI4L_778_MONOMER, Ksed_23890, Ksed_12770, MetaCyc_GI4L_1293_MONOMER, Ksed_03170, Ksed_04810, MetaCyc_GI4L_201_MONOMER, MetaCyc_GI4L_525_MONOMER, MetaCyc_GI4L_931_MONOMER, MetaCyc_GI4L_2494_MONOMER